# Cardiolipin Biosynthesis CL(20:2(11Z,14Z)/22:5(7Z,10Z,13Z,16Z,19Z)/16:1(9Z)/22:5(4Z,7Z,10Z,13Z,16Z)) (SMP0341504)

Organism: Mus musculus
Category: Metabolite Pathway / Metabolic

## Summary
Cardiolipin (CL) is an important component of the inner mitochondrial membrane where it constitutes about 20% of the total lipid composition. It is essential for the optimal function of numerous enzymes that are involved in mitochondrial energy metabolism (Wikipedia). Cardiolipin biosynthesis occurs mainly in the mitochondria, but there also exists an alternative synthesis route for CDP-diacylglycerol that takes place in the endoplasmic reticulum. This second route may supplement this pathway. All membrane-localized enzymes are coloured dark green in the image. First, dihydroxyacetone phosphate (or glycerone phosphate) from glycolysis is used by the cytosolic enzyme glycerol-3-phosphate dehydrogenase [NAD(+)] to synthesize sn-glycerol 3-phosphate. Second, the mitochondrial outer membrane enzyme glycerol-3-phosphate acyltransferase esterifies an acyl-group to the sn-1 position of sn-glycerol 3-phosphate to form 1-acyl-sn-glycerol 3-phosphate (lysophosphatidic acid or LPA). Third, the enzyme 1-acyl-sn-glycerol-3-phosphate acyltransferase converts LPA into phosphatidic acid (PA or 1,2-diacyl-sn-glycerol 3-phosphate) by esterifying an acyl-group to the sn-2 position of the glycerol backbone. PA is then transferred to the inner mitochondrial membrane to continue cardiolipin synthesis. Fourth, magnesium-dependent phosphatidate cytidylyltransferase catalyzes the conversion of PA into CDP-diacylglycerol. Fifth, CDP-diacylglycerol--glycerol-3-phosphate 3-phosphatidyltransferase synthesizes phosphatidylglycerophosphate (PGP). Sixth, phosphatidylglycerophosphatase and protein-tyrosine phosphatase dephosphorylates PGP to form phosphatidylglycerol (PG). Last, cardiolipin synthase catalyzes the synthesis of cardiolipin by transferring a phosphatidyl group from a second CDP-diacylglycerol to PG. It requires a divalent metal cation cofactor.

## References
PMID 3027100, PMID 3755721, PMID 3015943, PMID 1721057, PMID 16682971, PMID 16141072